SRR9275297.asm1 (Gibbons-Lab/2021_microbiome_course_data): Butanoate metabolism
Organism: an organism or community that the file does not name
16 reactions and 9 genes.
The model file names no subsystems; reactions are grouped by the subsystem or pathway that their identifiers have in BiGG, VMH, KEGG or MetaCyc, so a group may be only a fragment of its pathway.

reaction | equation | compartment | EC | gene rule | PMID
ALCD4y: Alcohol dehydrogenase (butanol) NADP depnedent | Butanol + NADP+ -> Butanal + H+ + NADPH | cytosol | 1.1.1.-, 1.1.1.1, 1.1.1.188, 1.1.1.2, 1.1.1.21 | k141_31_24 | -
BTS: Butanol synthase | Butanal + H+ + NADH <-> 1-Butanol + NAD+ | cytosol | 1.1.1.- | k141_31_24 | -
BTS_nadph: Butanol synthase (NADPH) | Butanal + H+ + NADPH -> 1-Butanol + NADP+ | cytosol | 1.1.1.-, 1.1.1.1, 1.1.1.188, 1.1.1.2, 1.1.1.21 | k141_14_44 or k141_31_24 | -
BDH: 3-HYDROXYBUTYRATE-DEHYDROGENASE-RXN | (R)-3-Hydroxybutanoate + NAD+ <-> Acetoacetate + H+ + NADH | cytosol | 1.1.1.30 | k141_27_12 | -
BNOCA | Butanoyl-CoA + H+ + NADPH -> Butanal + CoA + NADP+ | cytosol | - | k141_31_24 | -
BTCOARx: Butyryl-coA reductase (NADH) | Butanoyl-CoA + H+ + NADH -> Butanal + CoA + NAD+ | cytosol | 1.2.1.10, 1.2.1.57, 1.2.1.87 | k141_31_24 | -
BUTKr: Butyrate kinase | ATP + Butyrate (n-C4:0) <-> ADP + Butanoyl phosphate | cytosol | 2.7.2.7 | - | -
PBUTT: Phosphate butyryltransferase | Butanoyl-CoA + Phosphate <-> Butanoyl phosphate + CoA | cytosol | 2.3.1.19 | k141_50_7 | -
HBCO_nadp: 3-Hydroxybutanoyl-CoA:NADP+ oxidoreductase | Acetoacetyl-CoA + H+ + NADPH <-> (S)-3-Hydroxybutanoyl-CoA + NADP+ | cytosol | 1.1.1.157, 1.1.1.35 | k141_23_69 | -
HCO3E: HCO3 equilibration reaction | CO2 + H2O <-> H+ + Bicarbonate | cytosol | 4.2.1.1 | k141_60_48 (can also be spontaneous) | -
HMGL_2 | Hydroxymethylglutaryl CoA -> Acetoacetate + Acetyl-CoA | cytosol | - | k141_23_69 | -
AAAN | Acetaldehyde + Acetyl-CoA + H+ + NADH <-> S-acetoin + CoA + NAD+ | cytosol | - | k141_31_172 | -
ACTD: Acetoin dehydrogenase | R Acetoin + NAD+ -> Diacetyl + H+ + NADH | cytosol | 1.1.1.303 | k141_15_51 | -
ACTD_1 | Diacetyl + NADH + H+ -> R Acetoin + NAD+ | cytosol | - | k141_25_15 | -
ACTDa: Acetoin dehydrogenase | R Acetoin + NADP+ -> Diacetyl + H+ + NADPH | cytosol | - | k141_15_51 | -
SAOR | Diacetyl + NADH + H+ -> S-acetoin + NAD+ | cytosol | - | k141_25_15 | -